Bacteroides_36 (cgj-tang/MAMBO_MCMC_run): Alanine, aspartate and glutamate metabolism
Organism: an organism or community that the file does not name
12 reactions and 19 genes.
The model file names no subsystems; reactions are grouped by the subsystem or pathway that their identifiers have in BiGG, VMH, KEGG or MetaCyc, so a group may be only a fragment of its pathway.

1. N-(L-Argininosuccinate) arginie-lyase (rxn00802_c0), EC 4.3.2.1
   L-Argininosuccinate ⇌ L-Arginine + Fumarate  (cytosol_0)
   Genes: kb|g.1754.peg.3265

2. L-Glutamate:ammonia ligase (ADP-forming) (rxn00187_c0), EC 6.3.1.2
   ATP + NH3 + L-Glutamate → ADP + Phosphate + L-Glutamine + H+  (cytosol_0)
   Genes: (kb|g.1754.peg.1335) or (kb|g.1754.peg.1042)

3. L-Glutamine:D-fructose-6-phosphate aminotransferase (hexose (rxn00555_c0), EC 2.6.1.16
   L-Glutamine + D-fructose-6-phosphate ⇌ L-Glutamate + D-Glucosamine phosphate  (cytosol_0)
   Genes: kb|g.1754.peg.2831

4. L-Aspartate:2-oxoglutarate aminotransferase (rxn00260_c0), EC 2.6.1.1
   2-Oxoglutarate + L-Aspartate ⇌ L-Glutamate + Oxaloacetate  (cytosol_0)
   Genes: (kb|g.1754.peg.2042) or (kb|g.1754.peg.312) or (kb|g.1754.peg.428) or (kb|g.1754.peg.1348)

5. L-Glutamate:NADP+ oxidoreductase (transaminating) (rxn00085_c0), EC 1.4.1.13
   NADP + 2 L-Glutamate ⇌ NADPH + 2-Oxoglutarate + L-Glutamine + H+  (cytosol_0)
   Genes: ((kb|g.1754.peg.1733) or (kb|g.1754.peg.2002) or (kb|g.1754.peg.1408)) and (kb|g.1754.peg.1014)

6. L-Glutamate:NADP+ oxidoreductase (deaminating) (rxn00184_c0), EC 1.4.1.3, 1.4.1.4
   H2O + NADP + L-Glutamate ⇌ NADPH + NH3 + 2-Oxoglutarate + H+  (cytosol_0)
   Genes: kb|g.1754.peg.149

7. L-Glutamate:NAD+ oxidoreductase (deaminating) (rxn00182_c0), EC 1.4.1.2, 1.4.1.3, 1.4.1.4
   H2O + NAD + L-Glutamate ⇌ NADH + NH3 + 2-Oxoglutarate + H+  (cytosol_0)
   Genes: (kb|g.1754.peg.910) or (kb|g.1754.peg.149)

8. L-aspartate:L-glutamine amido-ligase (AMP-forming) (rxn00416_c0), EC 6.3.5.4
   H2O + ATP + L-Aspartate + L-Glutamine → PPi + AMP + L-Glutamate + L-Asparagine  (cytosol_0)
   Genes: kb|g.1754.peg.1730

9. L-Asparagine amidohydrolase (rxn00342_c0), EC 3.5.1.1, 3.5.1.38
   H2O + L-Asparagine → NH3 + L-Aspartate  (cytosol_0)
   Genes: kb|g.1754.peg.2834

10. L-Aspartic acid:oxygen oxidoreductase (deaminating) (rxn00262_c0), EC 1.4.3.16, 1.4.3.2
   H2O + O2 + L-Aspartate → NH3 + H2O2 + Oxaloacetate  (cytosol_0)
   Genes: kb|g.1754.peg.10

11. L-Citrulline:L-aspartate ligase (AMP-forming) (rxn01434_c0), EC 6.3.4.5
   ATP + L-Aspartate + Citrulline ⇌ PPi + AMP + L-Argininosuccinate  (cytosol_0)
   Genes: kb|g.1754.peg.2223

12. L-Aspartate:ammonia ligase (AMP-forming) (rxn00340_c0), EC 6.3.1.1, 6.3.5.4
   ATP + NH3 + L-Aspartate → PPi + AMP + L-Asparagine  (cytosol_0)
   Genes: kb|g.1754.peg.57

Genes: kb|g.1754.peg.3265, kb|g.1754.peg.1335, kb|g.1754.peg.1042, kb|g.1754.peg.10, kb|g.1754.peg.2831, kb|g.1754.peg.2042, kb|g.1754.peg.312, kb|g.1754.peg.428, kb|g.1754.peg.1348, kb|g.1754.peg.2223, kb|g.1754.peg.1733, kb|g.1754.peg.2002, kb|g.1754.peg.1408, kb|g.1754.peg.1014, kb|g.1754.peg.57, kb|g.1754.peg.149, kb|g.1754.peg.910, kb|g.1754.peg.1730, kb|g.1754.peg.2834